One subsystem of Rectum.out.p_ctg.gfa.seq.fa.len.circular.fa.192 (ParkinsonLab/ChickenGIT_modeling), a genome-scale metabolic model of an organism or community that the file does not name: 3 reactions and 1 gene.

1. 3-oxoadipate:NAD+ oxidoreductase, EC 1.3.1.32
   H+ + NADH + Maleylacetate → NAD + 3-Oxoadipate  (cytosol)
   Genes: Rectum_out_p_ctg_gfa_seq_fa_len_circular_154177_155604

2. 3-oxoadipate:NADP+ oxidoreductase, EC 1.3.1.32
   H+ + NADPH + Maleylacetate → NADP + 3-Oxoadipate  (cytosol)
   Genes: Rectum_out_p_ctg_gfa_seq_fa_len_circular_154177_155604

3. maleylacetate reductase, EC 1.3.1.32
   H+ + NADH + 5-Methylmaleylacetate → NAD + 2-Methyl-3-oxoadipate  (cytosol)
   Genes: Rectum_out_p_ctg_gfa_seq_fa_len_circular_154177_155604

Subsystem: 4-chlorocatechol degradation